Organism: Mus musculus
Category: Metabolic

Description:
A triglyceride (TG, triacylglycerol, TAG, or triacylglyceride) is an ester derived from glycerol and three fatty acids. Triglycerides are the main constituents of body fat in humans and other animals, as well as vegetable fat. They are also present in the blood to enable the bidirectional transference of adipose fat and blood glucose from the liver, and are a major component of human skin oils (Wikipedia). De novo biosynthesis of triglycerides is also known as the phosphatidic acid pathway, and it is mainly associated with the liver and adipose tissue. All membrane-localized enzymes are coloured dark green in the image. First, dihydroxyacetone phosphate (or glycerone phosphate) from glycolysis is used by the cytosolic enzyme glycerol-3-phosphate dehydrogenase [NAD(+)] to synthesize sn-glycerol 3-phosphate. Second, the mitochondrial outer membrane enzyme glycerol-3-phosphate acyltransferase esterifies an acyl-group to the sn-1 position of sn-glycerol 3-phosphate to form 1-acyl-sn-glycerol 3-phosphate (lysophosphatidic acid or LPA). The next three steps are localized to the endoplasmic reticulum membrane. The enzyme 1-acyl-sn-glycerol-3-phosphate acyltransferase converts LPA into phosphatidic acid (1,2-diacyl-sn-glycerol 3-phosphate) by esterifying an acyl-group to the sn-2 position of the glycerol backbone. Next, magnesium-dependent phosphatidate phosphatase catalyzes the conversion of phosphatidic acid into diacylglycerol. Last, the enzyme diacylglycerol O-acyltransferase synthesizes triacylglycerol from diacylglycerol and a fatty acyl-CoA.

Steps:
1. NADH + Dihydroxyacetone phosphate + Hydrogen Ion => NAD + Glycerol 3-phosphate; enzyme: Glycerol-3-phosphate dehydrogenase [NAD(+)], cytoplasmic (Gpd1)
2. Palmityl-CoA + Glycerol 3-phosphate => Coenzyme A + LPA(16:0/0:0); enzyme: Glycerol-3-phosphate acyltransferase 1, mitochondrial (Gpam)
3. Transport: LPA(16:0/0:0) [Mitochondrial Outer Membrane] => LPA(16:0/0:0) [Endoplasmic Reticulum Membrane]
4. Arachidonyl-CoA + LPA(16:0/0:0) => Coenzyme A + PA(16:0/20:4(5Z,8Z,11Z,14Z)); enzyme: 1-acyl-sn-glycerol-3-phosphate acyltransferase beta (Agpat2)
5. Water + PA(16:0/20:4(5Z,8Z,11Z,14Z)) => DG(16:0/20:4(5Z,8Z,11Z,14Z)/0:0) + Phosphate; enzyme: Phosphatidate phosphatase LPIN1 (Lpin1)
6. Eicosapentaenoyl-CoA + DG(16:0/20:4(5Z,8Z,11Z,14Z)/0:0) => TG(16:0/20:4(5Z,8Z,11Z,14Z)/20:5(5Z,8Z,11Z,14Z,17Z)) + Coenzyme A; enzyme: Diacylglycerol O-acyltransferase 1 (Dgat1)

Linked pathways:
Glycolysis via Dihydroxyacetone phosphate

Proteins:
Diacylglycerol O-acyltransferase 1 (Dgat1, Q9Z2A7); Glycerol-3-phosphate acyltransferase 1, mitochondrial (Gpam, Q61586); Phosphatidate phosphatase LPIN1 (Lpin1, Q91ZP3); 1-acyl-sn-glycerol-3-phosphate acyltransferase beta (Agpat2, Q8K3K7); Glycerol-3-phosphate dehydrogenase [NAD(+)], cytoplasmic (Gpd1, P13707)

Metabolites:
Arachidonyl-CoA; Coenzyme A; DG(16:0/20:4(5Z,8Z,11Z,14Z)/0:0); Dihydroxyacetone phosphate; Eicosapentaenoyl-CoA; Glycerol 3-phosphate; Hydrogen Ion; LPA(16:0/0:0); NAD; NADH; PA(16:0/20:4(5Z,8Z,11Z,14Z)); Palmityl-CoA; Phosphate; TG(16:0/20:4(5Z,8Z,11Z,14Z)/20:5(5Z,8Z,11Z,14Z,17Z)); Water

Pathway: De Novo Triacylglycerol Biosynthesis TG(16:0/20:4(5Z,8Z,11Z,14Z)/20:5(5Z,8Z,11Z,14Z,17Z)) (SMP0065396, PW066406)